AGORA2 Helicobacter pylori Hp P 15: Unassigned
Organism: Helicobacter pylori Hp P 15
4 reactions and 3 genes.
Reactions are grouped by the subsystem they have in other AGORA2 strains.

1. Propanoate:CoA ligase (AMP-forming) irreversible
   ATP + H+ + Propionate => Propinol adenylate + Diphosphate  (cytoplasm)
   Genes: WP_001175411.1 or AYS72_RS03665

2. Propinol Adenylate:Coa Ligase (AMP-Forming) Ec:6.2.1.17 Ec:6.2.1.1
   Propinol adenylate + CoA <=> AMP + H+ + Propanoyl-CoA  (cytoplasm)
   Genes: AYS72_RS03665 or WP_001175411.1

3. Isocitrate:NADP+ Oxidoreductase (Decarboxylating) Ec:1.1.1.42
   Isocitrate + NADP+ <=> oxalatosuccinate(3-) + H+ + NADPH  (cytoplasm)
   Genes: AYS72_RS01155

4. Oxalosuccinate:NADP+ Oxidoreductase (Decarboxylating) Ec:1.1.1.42
   oxalatosuccinate(3-) + H+ => 2-Oxoglutarate + CO2  (cytoplasm)
   Genes: AYS72_RS01155

Genes: AYS72_RS01155, AYS72_RS03665, WP_001175411.1